One subsystem of KBase model GCF_000014045.1, a genome-scale metabolic model of Roseobacter denitrificans OCh 114: 11 reactions and 12 genes.
The model file names no subsystems; reactions are grouped by the subsystem or pathway that their identifiers have in BiGG, VMH, KEGG or MetaCyc, so a group may be only a fragment of its pathway.

1. N-Acetyl-D-glucosamine-6-phosphate amidohydrolase, EC 3.5.1.25
   H2O + N-Acetyl-D-glucosamine 6-phosphate <-> Acetate + D-Glucosamine phosphate  (cytosol)
   Genes: RD1_RS07950
   KEGG R02059

2. D-glucosamine-6-phosphate aminohydrolase (ketol isomerizing), EC 3.5.99.6
   H2O + D-Glucosamine phosphate -> NH3 + D-fructose-6-phosphate  (cytosol)
   Genes: RD1_RS07955
   KEGG R00765

3. D-Glucosamine 1-phosphate 1,6-phosphomutase, EC 5.4.2.10
   D-Glucosamine1-phosphate <-> D-Glucosamine phosphate  (cytosol)
   Genes: RD1_RS09025
   KEGG R02060

4. phosphoenolpyruvate:N-acetyl-D-mannosamine C-(1-carboxyvinyl)transferase (phosphate-hydrolysing, 2-carboxy-2-oxoethyl-forming), EC 2.5.1.56, 4.1.3.19
   H2O + Phosphoenolpyruvate + N-Acetyl-D-mannosamine -> Phosphate + Neu5Ac  (cytosol)
   Genes: RD1_RS19250
   KEGG R01804

5. CTP:N-acetylneuraminate cytidylyltransferase, EC 2.7.7.43
   CTP + Neu5Ac -> PPi + H+ + CMP-N-acetylneuraminate  (cytosol)
   Genes: RD1_RS19260
   KEGG R01117

6. UDP-N-acetylmuramate:NADP+ oxidoreductase, EC 1.1.1.158, 1.3.1.98
   NADP + UDP-MurNAc <-> NADPH + H+ + UDP-N-acetylglucosamine enolpyruvate  (cytosol)
   Genes: RD1_RS15405 and RD1_RS15400
   KEGG R03192

7. Phosphoenolpyruvate:UDP-N-acetyl-D-glucosamine 1-carboxyvinyl-transferase, EC 2.5.1.7
   UDP-N-acetylglucosamine + Phosphoenolpyruvate <-> Phosphate + UDP-N-acetylglucosamine enolpyruvate  (cytosol)
   Genes: RD1_RS04905
   KEGG R00660

8. chitobiose N-acetylglucosaminohydrolase, EC 3.2.1.52
   H2O + Chitobiose -> 2 N-Acetyl-D-glucosamine  (cytosol)
   Genes: RD1_RS17085
   KEGG R00022

9. Acetyl-CoA:D-glucosamine-1-phosphate N-acetyltransferase, EC 2.3.1.157
   Acetyl-CoA + D-Glucosamine1-phosphate -> CoA + H+ + N-Acetyl-D-glucosamine1-phosphate  (cytosol)
   Genes: RD1_RS15180
   KEGG R05332

10. UTP:N-acetyl-alpha-D-glucosamine-1-phosphate uridylyltransferase, EC 2.7.7.23
   UTP + N-Acetyl-D-glucosamine1-phosphate <-> PPi + UDP-N-acetylglucosamine  (cytosol)
   Genes: RD1_RS15180
   KEGG R00416

11. UDP-N-acetyl-D-glucosamine 4-epimerase, EC 5.1.3.2, 5.1.3.7
   UDP-N-acetylglucosamine <-> UDP-N-acetyl-D-galactosamine  (cytosol)
   Genes: RD1_RS19240 and RD1_RS09550
   KEGG R00418

Subsystem: Amino sugar and nucleotide sugar metabolism